Folate metabolism in Campylobacter showae CSUNSWCD
Subsystem of AGORA 1.03 Campylobacter showae CSUNSWCD, a genome-scale metabolic model of Campylobacter showae CSUNSWCD. It holds 27 reactions and 20 genes.

reaction | equation | compartment | EC | gene rule | PMID
4-amino-4-deoxychorismate synthase | chorismate + L-glutamine → 4-amino-4-deoxychorismate + L-glutamate(1-) | cytosol | 2.6.1.85 | g.25852.CDS.926 or g.25852.CDS.1354 or g.25852.CDS.1944 or g.25852.CDS.240 or g.25852.CDS.113 | -
dihydrofolate synthase | ATP + Dihydropteroate + L-glutamate(1-) → ADP + 7,8-Dihydrofolate + H+ + phosphate | cytosol | 6.3.2.12, 6.3.2.17 | 1244083.3.peg.1654 | -
dihydrofolate reductase | 7,8-Dihydrofolate + NADP+ ⇌ Folate + NADPH | cytosol | - | g.25852.CDS.1370 | -
Dihydrofolate Reductase | 7,8-Dihydrofolate + H+ + NADPH ⇌ NADP+ + 5,6,7,8-Tetrahydrofolate | cytosol | 1.5.1.3 | 1244083.3.peg.1966 | -
Folylpolyglutamate Synthetase | ATP + 4 L-glutamate(1-) + 5,6,7,8-Tetrahydrofolate → pentaglutamyl folate (THF) + ADP + 3 H2O + H+ + phosphate | cytosol | - | 1244083.3.peg.1654 | -
TetrahydrofolateL-glutamate gamma-ligase (ADP-forming) | ATP + L-glutamate(1-) + 5,6,7,8-Tetrahydrofolate → ADP + H+ + phosphate + Tetrahydrofolyl-[Glu](2) | cytosol | 6.3.2.17 | g.25852.CDS.1239 and g.25852.CDS.1239 | -
Formate-Tetrahydrofolate Ligase | ATP + Formate + 5,6,7,8-Tetrahydrofolate → 10-Formyltetrahydrofolate + ADP + phosphate | cytosol | - | g.25852.CDS.1567 | -
Folylpolyglutamate Synthetase (10Fthf) | 10-Formyltetrahydrofolate + ATP + 4 L-glutamate(1-) → 10-formyltetrahydrofolate-[Glu](5) + ADP + 3 H2O + H+ + phosphate | cytosol | - | g.25852.CDS.1239 and g.25852.CDS.1239 | -
Methenyltetrahydrofolate Cyclohydrolase | H2O + 5,10-Methenyltetrahydrofolate ⇌ 10-Formyltetrahydrofolate + H+ | cytosol | 1.5.1.15, 3.5.4.9 | g.25852.CDS.1567 or (g.25852.CDS.357 and g.25852.CDS.357) | -
Glutamate formiminotransferase (EC 2.1.2.5) @ Glutamate formyltransferase | 5-Formiminotetrahydrofolate + L-glutamate(1-) ⇌ N-Formimidoyl-L-glutamate + H+ + 5,6,7,8-Tetrahydrofolate | cytosol | - | g.25852.CDS.1407 | -
Glycine Cleavage System | Glycine + NAD+ + 5,6,7,8-Tetrahydrofolate → CO2 + 5,10-Methylenetetrahydrofolate + NADH + Ammonium | cytosol | 1.4.4.2, 1.8.1.4, 2.1.2.10 | g.25852.CDS.1294 | -
methylenetetrahydrofolate reductase NADPH2 | 5-Methyltetrahydrofolate + NADP+ ⇌ 2 H+ + 5,10-Methylenetetrahydrofolate + NADPH | cytosol | - | g.25852.CDS.1038 | -
Methylenetetrahydrofolate Dehydrogenase (NADP) | 5,10-Methylenetetrahydrofolate + NADP+ ⇌ 5,10-Methenyltetrahydrofolate + NADPH | cytosol | 1.5.1.5 | g.25852.CDS.357 and g.25852.CDS.357 | -
aminomethyltransferase | 5-formyltetrahydrofolate(2-) + H+ ⇌ H2O + 5,10-Methenyltetrahydrofolate | cytosol | - | g.25852.CDS.1294 | -
5-Methyltetrahydrofolate:NAD+ Oxidoreductase / Ec:1.5.1.20 | 5-Methyltetrahydrofolate + NAD+ ⇌ 2 H+ + 5,10-Methylenetetrahydrofolate + NADH | cytosol | - | g.25852.CDS.1038 | -
Meso-diaminopimelate D-dehydrogenase | meso-2,6-Diaminoheptanedioate + H2O + NADP+ ⇌ H+ + L-2-Amino-6-oxopimelate + NADPH + Ammonium | cytosol | - | g.25852.CDS.820 | -
dihydroneopterin aldolase | Dihydroneopterin → 2-Amino-4-hydroxy-6-hydroxymethyl-7,8-dihydropteridine + glycolaldehyde | cytosol | - | g.25852.CDS.1060 | -
dihydropteroate synthase | 2-Amino-4-hydroxy-6-hydroxymethyl-7,8-dihydropteridine + 4-Aminobenzoate → Dihydropteroate + H2O | cytosol | - | g.25852.CDS.1370 | -
2-amino-4-hydroxy-6-hydroxymethyldihydropteridine diphosphokinase | 2-Amino-4-hydroxy-6-hydroxymethyl-7,8-dihydropteridine + ATP → 2-Amino-4-hydroxy-6-hydroxymethyl-7,8-dihydropteridine diphosphate + AMP + H+ | cytosol | - | g.25852.CDS.2011 | -
dihydropteroate synthase | 2-Amino-4-hydroxy-6-hydroxymethyl-7,8-dihydropteridine diphosphate + 4-Aminobenzoate → Dihydropteroate + Diphosphate | cytosol | 2.5.1.15 | g.25852.CDS.1370 | -
dihydroneopterin aldolase | Dihydroneopterin → 6-hydroxymethyl dihydropterin + glycolaldehyde | cytosol | - | 1244083.3.peg.1436 | -
6-hydroxymethyl-dihydropterin pyrophosphokinase | 6-hydroxymethyl dihydropterin + ATP → 6-hydroxymethyl-dihydropterin pyrophosphate + AMP + H+ | cytosol | 2.7.6.3 | 1244083.3.peg.2139 | -
dihydropteroate synthase | 4-Aminobenzoate + 6-hydroxymethyl-dihydropterin pyrophosphate → Dihydropteroate + Diphosphate | cytosol | 2.5.1.15 | 1244083.3.peg.1966 | -
GTP 7, 8-8, 9-Dihydrolase | GTP + H2O → Formamidopyrimidine nucleoside triphosphate | cytosol | 3.5.4.16 | g.25852.CDS.1253 | -
Formamidopyrimidine Nucleoside Triphosphate 7, 8-8, 9-Dihydrolase | Formamidopyrimidine nucleoside triphosphate + H2O → 2,5-Diaminopyrimidine nucleoside triphosphate + Formate + H+ | cytosol | 3.5.4.16 | g.25852.CDS.1253 | -
GTP 7, 8-8, 9-Dihydrolase | 2,5-Diaminopyrimidine nucleoside triphosphate → 2,5-Diamino-6-(5-triphosphoryl-3,4-trihydroxy-2-oxopentyl)- amino-4-oxopyrimidine | cytosol | 3.5.4.16 | g.25852.CDS.1253 | -
2-Amino-4-Hydroxy-6- (Erythro-1, 2, 3-Trihydroxypropyl) Dihydropteridine Triphosphate 7, 8-8, 9-Dihydrolase | 7,8-dihydroneopterin 3-triphosphate(4-) + H2O → 2,5-Diamino-6-(5-triphosphoryl-3,4-trihydroxy-2-oxopentyl)- amino-4-oxopyrimidine | cytosol | 3.5.4.16 | g.25852.CDS.1253 | -

Genes: g.25852.CDS.926, g.25852.CDS.1354, g.25852.CDS.1944, g.25852.CDS.240, g.25852.CDS.113, g.25852.CDS.820, g.25852.CDS.1370, 1244083.3.peg.1966, 1244083.3.peg.1654, g.25852.CDS.1060, 1244083.3.peg.1436, g.25852.CDS.1294, g.25852.CDS.1239, g.25852.CDS.1567, g.25852.CDS.1407, g.25852.CDS.2011, 1244083.3.peg.2139, g.25852.CDS.1038, g.25852.CDS.357, g.25852.CDS.1253